Inositol phosphate metabolism in Synechococcus sp. (strain CC9311)
Subsystem of Path2Models BMID000000140655, a genome-scale metabolic model of Synechococcus sp. (strain CC9311). It holds 5 reactions and 6 genes.
The model assigns no subsystems; reactions are grouped by the KEGG pathway of their KEGG reaction, so a group may be only a fragment of its pathway. Arrows are two-way because the pipeline did not curate directions.

- glycerone phosphate <-> D-glyceraldehyde 3-phosphate in the intracellular. D-glyceraldehyde-3-phosphate aldose-ketose-isomerase (EC 5.3.1.1), encoded by sync_1210 or MetaCyc_GIVP_1210_MONOMER. KEGG R01015.
- H2O + 1D-myo-inositol 4-phosphate(2-) <-> myo-inositol + phosphate in the intracellular. 1D-myo-Inositol 4-phosphate phosphohydrolase (EC 3.1.3.25), encoded by sync_1395 or sync_2540 or MetaCyc_GIVP_1395_MONOMER or MetaCyc_GIVP_2540_MONOMER. KEGG R01186.
- H2O + 1D-myo-inositol 3-phosphate(2-) <-> myo-inositol + phosphate in the intracellular. 1D-myo-Inositol 3-phosphate phosphohydrolase (EC 3.1.3.25), encoded by sync_1395 or sync_2540 or MetaCyc_GIVP_1395_MONOMER or MetaCyc_GIVP_2540_MONOMER. KEGG R01187.
- H2O + 1D-myo-inositol 1-phosphate(2-) <-> myo-inositol + phosphate in the intracellular. 1D-myo-Inositol 1-phosphate phosphohydrolase (EC 3.1.3.25), encoded by sync_1395 or sync_2540. KEGG R01185.
- beta-D-glucose 6-phosphate(2-) <-> 1D-myo-inositol 3-phosphate(2-) in the intracellular. 1D-myo-inositol-3-phosphate lyase (isomerizing) (EC 5.5.1.4), no gene assigned. KEGG R07324.

Genes: sync_1210, MetaCyc_GIVP_1210_MONOMER, sync_1395, sync_2540, MetaCyc_GIVP_1395_MONOMER, MetaCyc_GIVP_2540_MONOMER